Exopolysaccharide biosynthesis - Acidipropionibacterium acidipropionici CGMCC 1.2230
KEGG pathway aaci00543
Organism: Acidipropionibacterium acidipropionici CGMCC 1.2230 (Prokaryotes > Bacteria > Actinomycetota > Acidipropionibacterium)
The steps and any description are KEGG's general ones. This genome's genes are matched to them by orthology.
Class: Metabolism > Glycan biosynthesis and metabolism

Extracellular polysaccharides or exopolysaccharides (EPS) are diverse macromolecules synthesized by microorganisms and secreted into the surrounding environment. Major parts of biofilms for bacterial communities are formed by exopolysaccharides, such as colonic acid, alginate, Psl polysaccharide, poly-N-acetyl-glucosamine and vibrio polysaccharide. Other examples of EPSs include amylovoran and stewartan in plant-pathogenic bacteria, as well as industrially used xanthan.

## Genes
* ASQ49_09580: serine acetyltransferase [K00640; EC 2.3.1.30]
* ASQ49_12175: hexapeptide transferase [K00640; EC 2.3.1.30]
* ASQ49_00880: glycosyl transferase [K13658; EC 2.4.1.251]
* ASQ49_09945: glycosyl transferase family 2 [K16557; EC 2.4.-.-]
